# 2-Oxocarboxylic acid metabolism - Akanthomyces muscarius
KEGG pathway amus01210
Organism: Akanthomyces muscarius (Eukaryotes > Fungi > Ascomycetes > Sordariomycetes)
Derived from the reference map by orthology, which does not show that the pathway is active here.
Class: Pathway map

Valine/isoleucine biosynthesis, pyruvate => valine / 2-oxobutanoate => isoleucine (module M00019, complete in this genome):
Step 1: Pyruvate => (S)-2-Acetolactate. (S)-2-Acetolactate + CO2 <=> 2 Pyruvate (R00226, EC 2.2.1.6). Catalysed by acetolactate synthase I/II/III large subunit: LMH87_001082, LMH87_010304; acetolactate synthase I/III small subunit: LMH87_009640.
Step 2: (S)-2-Acetolactate <=> 3-Hydroxy-3-methyl-2-oxobutanoic acid (R05071, EC 1.1.1.86). Catalysed by ketol-acid reductoisomerase: LMH87_004878.
Step 3: 3-Hydroxy-3-methyl-2-oxobutanoic acid => (R)-2,3-Dihydroxy-3-methylbutanoate. (R)-2,3-Dihydroxy-3-methylbutanoate + NADP+ <=> 3-Hydroxy-3-methyl-2-oxobutanoic acid + NADPH + H+ (R04440, EC 1.1.1.86). Catalysed by ketol-acid reductoisomerase: LMH87_004878.
* Alternative to steps 2-3: (S)-2-Acetolactate => (R)-2,3-Dihydroxy-3-methylbutanoate. (R)-2,3-Dihydroxy-3-methylbutanoate + NADP+ <=> (S)-2-Acetolactate + NADPH + H+ (R04439, EC 1.1.1.86). Catalysed by ketol-acid reductoisomerase: LMH87_004878.
Step 4: (R)-2,3-Dihydroxy-3-methylbutanoate => 3-Methyl-2-oxobutanoic acid. (R)-2,3-Dihydroxy-3-methylbutanoate <=> 3-Methyl-2-oxobutanoic acid + H2O (R04441, EC 4.2.1.9). Catalysed by dihydroxy-acid dehydratase: LMH87_003107, LMH87_007793.
Step 5: 3-Methyl-2-oxobutanoic acid <=> L-Valine. L-Valine + 2-Oxoglutarate <=> 3-Methyl-2-oxobutanoic acid + L-Glutamate (R01214, EC 2.6.1.42). Catalysed by branched-chain amino acid aminotransferase: LMH87_000043, LMH87_006722, LMH87_009196, LMH87_010289.
Step 6: New starting compound: 2-Oxobutanoate => (S)-2-Aceto-2-hydroxybutanoate. Pyruvate + 2-Oxobutanoate <=> (S)-2-Aceto-2-hydroxybutanoate + CO2 (R08648, EC 2.2.1.6). Catalysed by acetolactate synthase I/II/III large subunit: LMH87_001082, LMH87_010304; acetolactate synthase I/III small subunit: LMH87_009640.
Step 7: (S)-2-Aceto-2-hydroxybutanoate <=> (R)-3-Hydroxy-3-methyl-2-oxopentanoate (R05069, EC 1.1.1.86). Catalysed by ketol-acid reductoisomerase: LMH87_004878.
Step 8: (R)-3-Hydroxy-3-methyl-2-oxopentanoate => (R)-2,3-Dihydroxy-3-methylpentanoate. (R)-2,3-Dihydroxy-3-methylpentanoate + NADP+ <=> (R)-3-Hydroxy-3-methyl-2-oxopentanoate + NADPH + H+ (R05068, EC 1.1.1.86). Catalysed by ketol-acid reductoisomerase: LMH87_004878.
Step 9: (R)-2,3-Dihydroxy-3-methylpentanoate => (S)-3-Methyl-2-oxopentanoic acid. (R)-2,3-Dihydroxy-3-methylpentanoate <=> (S)-3-Methyl-2-oxopentanoic acid + H2O (R05070, EC 4.2.1.9). Catalysed by dihydroxy-acid dehydratase: LMH87_003107, LMH87_007793.
Step 10: (S)-3-Methyl-2-oxopentanoic acid <=> L-Isoleucine. L-Isoleucine + 2-Oxoglutarate <=> (S)-3-Methyl-2-oxopentanoic acid + L-Glutamate (R02199, EC 2.6.1.42). Catalysed by branched-chain amino acid aminotransferase: LMH87_000043, LMH87_006722, LMH87_009196, LMH87_010289.

Citrate cycle, first carbon oxidation, oxaloacetate => 2-oxoglutarate (module M00010, complete in this genome):
Step 1: Oxaloacetate + Acetyl-CoA => Citrate. Citrate + CoA <=> Acetyl-CoA + H2O + Oxaloacetate (R00351, EC 2.3.3.1). Catalysed by citrate synthase: LMH87_002547, LMH87_009611.
Step 2: Citrate => Isocitrate. Citrate <=> cis-Aconitate + H2O (R01325, EC 4.2.1.3). Catalysed by aconitate hydratase: LMH87_005770. Then: Isocitrate <=> cis-Aconitate + H2O (R01900, EC 4.2.1.3). Catalysed by aconitate hydratase: LMH87_005770. Alternatively: Citrate <=> Isocitrate (R01324, EC 4.2.1.3). Catalysed by aconitate hydratase: LMH87_005770.
Step 3: Isocitrate => 2-Oxoglutarate. Isocitrate + NADP+ <=> Oxalosuccinate + NADPH + H+ (R01899, EC 1.1.1.42). Catalysed by isocitrate dehydrogenase: LMH87_000220. Then: Oxalosuccinate <=> 2-Oxoglutarate + CO2 (R00268, EC 1.1.1.42). Catalysed by isocitrate dehydrogenase: LMH87_000220. Alternatively: Isocitrate + NADP+ <=> 2-Oxoglutarate + CO2 + NADPH + H+ (R00267, EC 1.1.1.42). Catalysed by isocitrate dehydrogenase: LMH87_000220. Alternatively: Isocitrate + NAD+ <=> 2-Oxoglutarate + CO2 + NADH + H+ (R00709, EC 1.1.1.41). Catalysed by isocitrate dehydrogenase (NAD+): LMH87_006431, LMH87_010277.

Ornithine biosynthesis, glutamate => ornithine (module M00028, complete in this genome):
Step 1: L-Glutamate => N-Acetyl-L-glutamate. Acetyl-CoA + L-Glutamate <=> CoA + N-Acetyl-L-glutamate (R00259, EC 2.3.1.1). Catalysed by amino-acid N-acetyltransferase: LMH87_006999; glutamate N-acetyltransferase / amino-acid N-acetyltransferase: LMH87_002422.
Step 2: N-Acetyl-L-glutamate => N-Acetyl-L-glutamate 5-phosphate. ATP + N-Acetyl-L-glutamate <=> ADP + N-Acetyl-L-glutamate 5-phosphate (R02649, EC 2.7.2.8). Catalysed by N-acetyl-gamma-glutamyl-phosphate reductase / acetylglutamate kinase: LMH87_004705.
Step 3: N-Acetyl-L-glutamate 5-phosphate => N-Acetyl-L-glutamate 5-semialdehyde. N-Acetyl-L-glutamate 5-semialdehyde + Orthophosphate + NADP+ <=> N-Acetyl-L-glutamate 5-phosphate + NADPH + H+ (R03443, EC 1.2.1.38). Catalysed by N-acetyl-gamma-glutamyl-phosphate reductase / acetylglutamate kinase: LMH87_004705.
Step 4: N-Acetyl-L-glutamate 5-semialdehyde => N-Acetylornithine. N-Acetylornithine + 2-Oxoglutarate <=> N-Acetyl-L-glutamate 5-semialdehyde + L-Glutamate (R02283, EC 2.6.1.11). Catalysed by acetylornithine aminotransferase: LMH87_009466.
Step 5: N-Acetylornithine => L-Ornithine. N-Acetylornithine + H2O <=> Acetate + L-Ornithine (R00669, EC 3.5.1.16). Catalysed by acetylornithine deacetylase: LMH87_010317. Alternatively: N-Acetylornithine + L-Glutamate <=> L-Ornithine + N-Acetyl-L-glutamate (R02282, EC 2.3.1.35). Catalysed by glutamate N-acetyltransferase / amino-acid N-acetyltransferase: LMH87_002422.

Lysine biosynthesis, 2-oxoglutarate => 2-oxoadipate (module M00433, complete in this genome):
Step 1: 2-Oxoglutarate + Acetyl-CoA => (R)-2-Hydroxybutane-1,2,4-tricarboxylate. Acetyl-CoA + H2O + 2-Oxoglutarate <=> (R)-2-Hydroxybutane-1,2,4-tricarboxylate + CoA (R00271, EC 2.3.3.14). Catalysed by homocitrate synthase: LMH87_005390.
Step 2: (R)-2-Hydroxybutane-1,2,4-tricarboxylate => (Z)-But-1-ene-1,2,4-tricarboxylate. (R)-2-Hydroxybutane-1,2,4-tricarboxylate <=> (Z)-But-1-ene-1,2,4-tricarboxylate + H2O (R03444, EC 4.2.1.-). Catalysed by homoaconitase: LMH87_003321.
Step 3: (Z)-But-1-ene-1,2,4-tricarboxylate => Homoisocitrate. Homoisocitrate <=> (Z)-But-1-ene-1,2,4-tricarboxylate + H2O (R04371, EC 4.2.1.36). Catalysed by homoaconitate hydratase: LMH87_002766.
Step 4: Homoisocitrate => 2-Oxoadipate. Homoisocitrate + NAD+ <=> 2-Oxoadipate + CO2 + NADH + H+ (R01934, EC 1.1.1.87). Catalysed by homoisocitrate dehydrogenase: LMH87_005376.

Leucine biosynthesis, 2-oxoisovalerate => 2-oxoisocaproate (module M00432, complete in this genome):
Step 1: 3-Methyl-2-oxobutanoic acid + Acetyl-CoA => alpha-Isopropylmalate. alpha-Isopropylmalate + CoA <=> Acetyl-CoA + 3-Methyl-2-oxobutanoic acid + H2O (R01213, EC 2.3.3.13). Catalysed by 2-isopropylmalate synthase: LMH87_008258.
Step 2: alpha-Isopropylmalate => (2R,3S)-3-Isopropylmalate. alpha-Isopropylmalate <=> 2-Isopropylmaleate + H2O (R03968, EC 4.2.1.33). Catalysed by 3-isopropylmalate dehydratase: LMH87_006420. Then: (2R,3S)-3-Isopropylmalate <=> 2-Isopropylmaleate + H2O (R04001, EC 4.2.1.33). Catalysed by 3-isopropylmalate dehydratase: LMH87_006420.
Step 3: (2R,3S)-3-Isopropylmalate => 4-Methyl-2-oxopentanoate. (2R,3S)-3-Isopropylmalate + NAD+ <=> (2S)-2-Isopropyl-3-oxosuccinate + NADH + H+ (R04426, EC 1.1.1.85). Catalysed by 3-isopropylmalate dehydrogenase: LMH87_001340, LMH87_002445. Then: 4-Methyl-2-oxopentanoate + CO2 <=> (2S)-2-Isopropyl-3-oxosuccinate (R01652). Non-enzymatic.

Further reactions:
* D-erythro-3-Methylmalate => 2-Oxobutanoate. 2-Oxobutanoate + CO2 + NADH + H+ <=> D-erythro-3-Methylmalate + NAD+ (R00994, EC 1.1.1.85). Catalysed by 3-isopropylmalate dehydrogenase: LMH87_001340, LMH87_002445.
* L-Aspartate => 4-Phospho-L-aspartate. ATP + L-Aspartate <=> ADP + 4-Phospho-L-aspartate (R00480, EC 2.7.2.4). Catalysed by aspartate kinase: LMH87_004574, LMH87_007864.
* 4-Phospho-L-aspartate => L-Aspartate 4-semialdehyde. L-Aspartate 4-semialdehyde + Orthophosphate + NADP+ <=> 4-Phospho-L-aspartate + NADPH + H+ (R02291, EC 1.2.1.11). Catalysed by aspartate-semialdehyde dehydrogenase: LMH87_002351.
* 2-Oxoglutarate <=> L-Glutamate. L-Alanine + 2-Oxoglutarate <=> Pyruvate + L-Glutamate (R00258, EC 2.6.1.2). Catalysed by alanine transaminase: LMH87_011339.
* Links 2-Oxoglutarate + L-Phenylalanine and L-Glutamate + Phenylpyruvate. L-Phenylalanine + 2-Oxoglutarate <=> Phenylpyruvate + L-Glutamate (R00694, EC 2.6.1.1, 2.6.1.5, 2.6.1.57). Catalysed by aromatic amino acid aminotransferase I / 2-aminoadipate transaminase: LMH87_008267, LMH87_012115; aspartate aminotransferase, cytoplasmic: LMH87_006156; aspartate aminotransferase, mitochondrial: LMH87_009827.
* Links 2-Oxoglutarate + L-Tyrosine and L-Glutamate + 3-(4-Hydroxyphenyl)pyruvate. L-Tyrosine + 2-Oxoglutarate <=> 3-(4-Hydroxyphenyl)pyruvate + L-Glutamate (R00734, EC 2.6.1.1, 2.6.1.5, 2.6.1.57). Catalysed by aromatic amino acid aminotransferase I / 2-aminoadipate transaminase: LMH87_008267, LMH87_012115; aspartate aminotransferase, cytoplasmic: LMH87_006156; aspartate aminotransferase, mitochondrial: LMH87_009827.
* 2-Oxoglutarate => Succinyl-CoA. 2-Oxoglutarate + CoA + NAD+ <=> Succinyl-CoA + CO2 + NADH + H+ (R08549, EC 1.2.1.105). Catalysed by 2-oxoglutarate dehydrogenase E1 component: LMH87_009766; dihydrolipoyl dehydrogenase: LMH87_005806; 2-oxoglutarate dehydrogenase E2 component (dihydrolipoamide succinyltransferase): LMH87_005786.
* Homoisocitrate => Oxaloglutarate. Homoisocitrate + NAD+ <=> Oxaloglutarate + NADH + H+ (R04862, EC 1.1.1.87). Catalysed by homoisocitrate dehydrogenase: LMH87_005376.
* Oxaloglutarate => 2-Oxoadipate. Oxaloglutarate <=> 2-Oxoadipate + CO2 (R01936, EC 1.1.1.87). Catalysed by homoisocitrate dehydrogenase: LMH87_005376.
* 2-Oxoadipate => Glutaryl-CoA. 2-Oxoadipate + CoA + NAD+ <=> Glutaryl-CoA + CO2 + NADH + H+ (R01933, EC 1.2.1.-). Catalysed by dihydrolipoyl dehydrogenase: LMH87_005806; 2-oxoglutarate dehydrogenase E2 component (dihydrolipoamide succinyltransferase): LMH87_005786.
* 2-Oxoadipate <=> L-2-Aminoadipate. L-2-Aminoadipate + 2-Oxoglutarate <=> 2-Oxoadipate + L-Glutamate (R01939, EC 2.6.1.39). Catalysed by aromatic amino acid aminotransferase I / 2-aminoadipate transaminase: LMH87_008267, LMH87_012115.
* Pyruvate => Acetyl-CoA. Pyruvate + CoA + NAD+ <=> Acetyl-CoA + CO2 + NADH + H+ (R00209, EC 1.2.1.104). Catalysed by pyruvate dehydrogenase E1 component subunit alpha: LMH87_011718; pyruvate dehydrogenase E1 component subunit beta: LMH87_001662; dihydrolipoyl dehydrogenase: LMH87_005806; pyruvate dehydrogenase E2 component (dihydrolipoyllysine-residue acetyltransferase): LMH87_008038.
* 3-Methyl-2-oxobutanoic acid => 2-Methylpropanoyl-CoA. 3-Methyl-2-oxobutanoic acid + CoA + NAD+ <=> 2-Methylpropanoyl-CoA + CO2 + NADH + H+ (R01210, EC 1.2.1.25). Catalysed by 2-oxoisovalerate dehydrogenase E1 component subunit alpha: LMH87_000615; 2-oxoisovalerate dehydrogenase E1 component subunit beta: LMH87_009095; dihydrolipoyl dehydrogenase: LMH87_005806; 2-oxoisovalerate dehydrogenase E2 component (dihydrolipoyl transacylase): LMH87_005509.
* 2-Oxobutanoate <=> (S)-2-Aminobutanoate. (S)-2-Aminobutanoate + 2-Oxoglutarate <=> 2-Oxobutanoate + L-Glutamate (R10991, EC 2.6.1.42). Catalysed by branched-chain amino acid aminotransferase: LMH87_000043, LMH87_006722, LMH87_009196, LMH87_010289.
* (S)-3-Methyl-2-oxopentanoic acid => (S)-2-Methylbutanoyl-CoA. (S)-3-Methyl-2-oxopentanoic acid + CoA + NAD+ <=> (S)-2-Methylbutanoyl-CoA + CO2 + NADH + H+ (R03171, EC 1.2.1.25). Catalysed by 2-oxoisovalerate dehydrogenase E1 component subunit alpha: LMH87_000615; 2-oxoisovalerate dehydrogenase E1 component subunit beta: LMH87_009095; dihydrolipoyl dehydrogenase: LMH87_005806; 2-oxoisovalerate dehydrogenase E2 component (dihydrolipoyl transacylase): LMH87_005509.
* Oxaloacetate <=> L-Aspartate. L-Aspartate + 2-Oxoglutarate <=> Oxaloacetate + L-Glutamate (R00355, EC 2.6.1.1). Catalysed by aspartate aminotransferase, cytoplasmic: LMH87_006156; aspartate aminotransferase, mitochondrial: LMH87_009827.
* alpha-Isopropylmalate => (2R,3S)-3-Isopropylmalate. (2R,3S)-3-Isopropylmalate <=> alpha-Isopropylmalate (R10170, EC 4.2.1.33). Catalysed by 3-isopropylmalate dehydratase: LMH87_006420.
* (2R,3S)-3-Isopropylmalate => 4-Methyl-2-oxopentanoate. (2R,3S)-3-Isopropylmalate + NAD+ <=> 4-Methyl-2-oxopentanoate + CO2 + NADH + H+ (R10052, EC 1.1.1.85). Catalysed by 3-isopropylmalate dehydrogenase: LMH87_001340, LMH87_002445.
* 4-Methyl-2-oxopentanoate <=> L-Leucine. L-Leucine + 2-Oxoglutarate <=> 4-Methyl-2-oxopentanoate + L-Glutamate (R01090, EC 2.6.1.42). Catalysed by branched-chain amino acid aminotransferase: LMH87_000043, LMH87_006722, LMH87_009196, LMH87_010289.
* 4-Methyl-2-oxopentanoate => 3-Methylbutanoyl-CoA. 4-Methyl-2-oxopentanoate + CoA + NAD+ <=> 3-Methylbutanoyl-CoA + CO2 + NADH + H+ (R01651, EC 1.2.1.25). Catalysed by 2-oxoisovalerate dehydrogenase E1 component subunit alpha: LMH87_000615; 2-oxoisovalerate dehydrogenase E1 component subunit beta: LMH87_009095; dihydrolipoyl dehydrogenase: LMH87_005806; 2-oxoisovalerate dehydrogenase E2 component (dihydrolipoyl transacylase): LMH87_005509.
* L-Alanine <=> Pyruvate. L-Alanine + Glyoxylate <=> Pyruvate + Glycine (R00369, EC 2.6.1.44). Catalysed by alanine-glyoxylate transaminase / serine-glyoxylate transaminase / serine-pyruvate transaminase: LMH87_000425.
* Links 2-Oxo-5-methylthiopentanoic acid and Homomethionine. 2-Oxo-5-methylthiopentanoic acid + L-Amino acid <=> Homomethionine + 2-Oxo acid (R08622, EC 2.6.1.-). Catalysed by branched-chain amino acid aminotransferase: LMH87_000043, LMH87_006722, LMH87_009196, LMH87_010289.
* Links 2-Oxo-6-methylthiohexanoic acid and Dihomomethionine. 2-Oxo-6-methylthiohexanoic acid + L-Amino acid <=> Dihomomethionine + 2-Oxo acid (R08626, EC 2.6.1.-). Catalysed by branched-chain amino acid aminotransferase: LMH87_000043, LMH87_006722, LMH87_009196, LMH87_010289.

Modules complete in this genome:
* Valine/isoleucine biosynthesis, pyruvate => valine / 2-oxobutanoate => isoleucine (M00019)
* Ornithine biosynthesis, glutamate => ornithine (M00028)
* Citrate cycle, first carbon oxidation, oxaloacetate => 2-oxoglutarate (M00010)
* Citrate cycle, second carbon oxidation, 2-oxoglutarate => oxaloacetate (M00011)
* Lysine biosynthesis, 2-oxoglutarate => 2-oxoadipate (M00433)
* Leucine biosynthesis, 2-oxoisovalerate => 2-oxoisocaproate (M00432)
* Pyruvate oxidation, pyruvate => acetyl-CoA (M00307)
